Glycerolipid metabolism in an organism or community that the file does not name
Subsystem of lane821s003040_bin.1.o (franciscozorrilla/soil_auxo), a genome-scale metabolic model of an organism or community that the file does not name. It holds 3 reactions and 4 genes.
The model file names no subsystems; reactions are grouped by the subsystem or pathway that their identifiers have in BiGG, VMH, KEGG or MetaCyc, so a group may be only a fragment of its pathway.

reaction | equation | compartment | EC | gene rule | PMID
ALCD19y: Alcohol dehydrogenase  glycerol  NADP | D-Glyceraldehyde + H+ + NADPH <=> Glycerol + NADP+ | cytosol | 1.1.1.2, 1.1.1.21, 1.1.1.372, 1.1.1.72 | k141_129_flag_0_multi_501_9712_len_418100_222 or k141_77_flag_0_multi_884_8666_len_159126_122 | -
DHAK: Dihydroxyacetone kinase | ATP + Dihydroxyacetone => ADP + Dihydroxyacetone phosphate + H+ | cytosol | 2.7.1.29 | k141_141_flag_0_multi_623_9636_len_411142_179 | -
GLYALDDr: D-Glyceraldehyde dehydrogenase | D-Glyceraldehyde + H2O + NAD+ => (R)-Glycerate + 2 H+ + NADH | cytosol | 1.2.1.3 | k141_131_flag_0_multi_1027_4769_len_394750_24 | -

Genes: k141_129_flag_0_multi_501_9712_len_418100_222, k141_77_flag_0_multi_884_8666_len_159126_122, k141_141_flag_0_multi_623_9636_len_411142_179, k141_131_flag_0_multi_1027_4769_len_394750_24